superpathway of fucose and rhamnose degradation in an organism or community that the file does not name
Subsystem of Generated from BioCyc Pathway/Genome Database (streppneumo/isp), a genome-scale metabolic model of an organism or community that the file does not name. It holds 3 reactions.
The model file names no subsystems; reactions are grouped by the subsystem or pathway that their identifiers have in BiGG, VMH, KEGG or MetaCyc, so a group may be only a fragment of its pathway.

1. L-Fucose ketol-isomerase (FUCISOM-RXN)
   L-fucose: C6H12O5 -> L-fuculose: C6H12O5  (CCO-CYTOSOL)

2. ATP:L-fuculose 1-phosphotransferase (FUCULOKIN-RXN)
   L-fuculose: C6H12O5 + ATP: C10H12N5O13P3 -> H+: H + L-fuculose-1-phosphate: C6H11O8P + ADP: C10H12N5O10P2  (CCO-CYTOSOL)

3. L-Fuculose-1-phosphate lactaldehyde-lyase (FUCPALDOL-RXN)
   L-fuculose-1-phosphate: C6H11O8P -> L-lactaldehyde: C3H6O2 + dihydroxyacetone phosphate: C3H5O6P  (CCO-CYTOSOL)